A KEGG organism pathway
Organism: Klebsiella pneumoniae Kp52.145 (Prokaryotes > Bacteria > Enterobacteria > Klebsiella)
The steps and any description are KEGG's general ones. This genome's genes are matched to them by orthology.

## Interactions and regulation (reference wiring, genes placed by orthology)
- ptsI activates ptsH by phosphorylation.
- ptsH activates the complex of crr + unnamed protein product, nagE, the complex of malX + crr, scrA/unnamed protein product, unnamed protein product, the complex of unnamed protein product + crr, the complex of treB + crr, the complex of unnamed protein product/chbC + unnamed protein product/celA + unnamed protein product/chbA, unnamed protein product/mtlA, the complex of sorM + sorA + sorB + sorF, the complex of srlE + unnamed protein product/srlB + unnamed protein product, the complex of unnamed protein product/ulaA + unnamed protein product/ulaC + unnamed protein product and the complex of unnamed protein product/component [gfrD] + unnamed protein product by phosphorylation.
- The complex of crr + unnamed protein product is linked to D-Glucose 6-phosphate (relation type not given).
- unnamed protein product is linked to D-Mannose 6-phosphate (relation type not given).
- nagE is linked to N-Acetyl-D-glucosamine 6-phosphate (relation type not given).
- The complex of malX + crr is linked to Maltose 6'-phosphate/D-Glucose 6-phosphate (relation type not given).
- The complex of unnamed protein product/component [gfrD] + unnamed protein product is linked to Fructoselysine 6-phosphate/Glucoselysine-6-phosphate (relation type not given).
- The complex of sorM + sorA + sorB + sorF is linked to Sorbose 1-phosphate (relation type not given).
- unnamed protein product is linked to Arbutin 6-phosphate/Salicin 6-phosphate (relation type not given).
- scrA/unnamed protein product is linked to Sucrose 6-phosphate (relation type not given).
- The complex of unnamed protein product + crr is linked to Arbutin 6-phosphate/Salicin 6-phosphate/6-Phospho-beta-D-glucosyl-(1,4)-D-glucose (relation type not given).
- The complex of unnamed protein product + crr is linked to N-Acetylmuramic acid 6-phosphate (relation type not given).
- The complex of treB + crr is linked to alpha,alpha'-Trehalose 6-phosphate (relation type not given).
- The complex of srlE + unnamed protein product/srlB + unnamed protein product is linked to Sorbitol 6-phosphate (relation type not given).
- unnamed protein product/mtlA is linked to D-Mannitol 1-phosphate (relation type not given).
- The complex of unnamed protein product/ulaA + unnamed protein product/ulaC + unnamed protein product is linked to L-Ascorbate 6-phosphate (relation type not given).
- The complex of unnamed protein product/chbC + unnamed protein product/celA + unnamed protein product/chbA is linked to N,N'-Diacetylchitobiose 6'-phosphate/6-Phospho-beta-D-glucosyl-(1,4)-D-glucose (relation type not given).
- D-Glucose is linked to the complex of crr + unnamed protein product (relation type not given).
- D-Mannose is linked to unnamed protein product (relation type not given).
- N-Acetyl-D-glucosamine is linked to nagE (relation type not given).
- Maltose/D-Glucose is linked to the complex of malX + crr (relation type not given).
- Sorbose is linked to the complex of sorM + sorA + sorB + sorF (relation type not given).
- Fructoselysine/Glucoselysine is linked to the complex of unnamed protein product/component [gfrD] + unnamed protein product (relation type not given).
- Sucrose is linked to scrA/unnamed protein product (relation type not given).
- Arbutin/Salicin is linked to unnamed protein product (relation type not given).
- Arbutin/Salicin/Cellobiose is linked to the complex of unnamed protein product + crr (relation type not given).
- alpha,alpha-Trehalose is linked to the complex of treB + crr (relation type not given).
- N-Acetylmuramate is linked to the complex of unnamed protein product + crr (relation type not given).
- D-Sorbitol is linked to the complex of srlE + unnamed protein product/srlB + unnamed protein product (relation type not given).
- Mannitol is linked to unnamed protein product/mtlA (relation type not given).
- Ascorbate is linked to the complex of unnamed protein product/ulaA + unnamed protein product/ulaC + unnamed protein product (relation type not given).
- Cellobiose/Chitobiose is linked to the complex of unnamed protein product/chbC + unnamed protein product/celA + unnamed protein product/chbA (relation type not given).

## Genes
- ptsI (BN49_3973): highly similar to phosphoenolpyruvate-protein phosphotransferase from Salmonella typhimurium (sp|P0A249) [K08483; EC 2.7.3.9]
- ptsH (BN49_3972): highly similar to phosphocarrier protein HPr from Klebsiella pneumoniae (sp|P16481) [K02784]
- crr (BN49_3974): highly similar to glucose-specific phosphotransferase enzyme IIA component from Salmonella typhimurium (sp|P0A283) [K02777; EC 2.7.1.-]
- unnamed protein product (BN49_2186): highly similar to PTS system glucose-specific EIICB component from Salmonella typhimurium (sp|P37439) [K02779; EC 2.7.1.199]
- nagE (BN49_1754): highly similar to PTS system N-acetylglucosamine-specific EIICBA component from Klebsiella pneumoniae (sp|P45604) [K02804; EC 2.7.1.193]
- malX (BN49_2574): highly similar to PTS system maltose- and glucose-specific EIICB component from Escherichia coli strain K12 (sp|P19642) [K02791; EC 2.7.1.199, 2.7.1.208]
- scrA (BN49_1557): highly similar to putative PTS system sucrose-specific EIIBC component from Klebsiella pneumoniae (sp|P27219) [K02810; EC 2.7.1.211]
- unnamed protein product (BN49_4536): weakly similar to PTS system, sucrose-specific, IIC component from Listeria monocytogenes serotype 4b strain F2365 (tr|Q71Z10) [K02810; EC 2.7.1.211]
- unnamed protein product (BN49_3794): highly similar to PTS system beta-glucoside-specific EIIBCA component from Erwinia chrysanthemi (sp|P26207) [K02757; EC 2.7.1.-]
- unnamed protein product (BN49_1076): highly similar to C-terminal of putative PTS system, arbutin-, cellobiose-, and salicin-specific EIIBC component from Klebsiella pneumoniae strain 342 (tr|B5XV91) [K02753; EC 2.7.1.-]
- unnamed protein product (BN49_1077): highly similar to N-terminal of PTS system, arbutin-, cellobiose-, and salicin-specific, EIIBC component from Escherichia coli strain SMS-3-5 SECEC (tr|B1LQ34) [K02753; EC 2.7.1.-]
- aglA (BN49_0021): highly similar to PTS system alpha-glucoside-specific EIICB component from Klebsiella pneumoniae (sp|Q9AGA7) [K02750; EC 2.7.1.208, 2.7.1.-]
- unnamed protein product (BN49_0092): highly similar to PTS system, glucose-like IIB subunit from Serratia proteamaculans strain 568 (tr|A8GDC1) [K02750; EC 2.7.1.208, 2.7.1.-]
- unnamed protein product (BN49_2793): similar to phosphotransferase system, EIIC from Clostridium beijerinckii (tr|A6M2T3) [K02750; EC 2.7.1.208, 2.7.1.-]
- treB (BN49_4785): highly similar to putative trehalose(maltose)-specific PTS system components IIBC from Citrobacter sp. (tr|C1MBZ0) [K02819; EC 2.7.1.201]
- unnamed protein product (BN49_0064): highly similar to PTS system N-acetylmuramic acid-specific EIIBC component from Photorhabdus luminescens subsp. laumondii (sp|Q7N9D9) [K11192; EC 2.7.1.192]
- unnamed protein product (BN49_2790): highly similar to putative PTS family enzyme IIA-FPr from Yersinia intermedia (tr|C4T0L8) [K02798; EC 2.7.1.197]
- mtlA (BN49_0169): highly similar to PTS system mannitol-specific EIICBA component from Klebsiella pneumoniae (sp|Q9XBM7) [K02800; EC 2.7.1.197]
- unnamed protein product (BN49_1052): similar to putative uncharacterized protein from Escherichia coli B185 (tr|D6IFR3) [K02759; EC 2.7.1.196, 2.7.1.205]
- unnamed protein product (BN49_2921): highly similar to putative phosphotransferase system PTS lactose-cellobiose-specific IIA subunit from Tolumonas auensis (tr|C4LDS9) [K02759; EC 2.7.1.196, 2.7.1.205]
- chbA (BN49_2368): highly similar to N,N'-diacetylchitobiose-specific phosphotransferase enzyme IIA component from Shigella flexneri (sp|P69794) [K02759; EC 2.7.1.196, 2.7.1.205]
- unnamed protein product (BN49_0051): highly similar to putative chitobiose-cellobiose phosphotransferase enzyme IIA component from Escherichia fergusonii strain ATCC 35469 - DSM 13698 - CDC 0568-73 (tr|B7LVM9) [K02759; EC 2.7.1.196, 2.7.1.205]
- unnamed protein product (BN49_4472): hiughly similar to putative phosphotransferase system PTS, lactose-cellobiose-specific IIA subunit from Enterobacter sp. strain 638 (tr|A4W5A9) [K02759; EC 2.7.1.196, 2.7.1.205]
- unnamed protein product (BN49_1054): highly similar to Pts system, cellobiose-specific IIb component from Yersinia enterocolitica (tr|A1JSX9) [K02760; EC 2.7.1.196, 2.7.1.205]
- celA (BN49_2366): highly similar to CelA subunit of N, N'-diacetylchitobiose PTS permease from Escherichia coli strain UTI89 - UPEC (tr|Q1RB57) [K02760; EC 2.7.1.196, 2.7.1.205]
- unnamed protein product (BN49_0053): highly similar to phosphotransferase system, lactose-cellobiose-specific IIB subunit from Enterobacter sp. strain 638 (tr|A4W4U8) [K02760; EC 2.7.1.196, 2.7.1.205]
- unnamed protein product (BN49_4471): highly similar to putative phosphotransferase system, lactose-cellobiose-specific IIB subunit from Enterobacter sp. strain 638 (tr|A4W5B0) [K02760; EC 2.7.1.196, 2.7.1.205]
- unnamed protein product (BN49_4789): highly similar to putative phosphotransferase protein from Klebsiella pneumoniae NTUH-K2044 (tr|C4X1H9) [K02760; EC 2.7.1.196, 2.7.1.205]
- unnamed protein product (BN49_1053): highly similar to putative phosphotransferase protein from Yersinia enterocolitica (tr|A1JSY0) [K02761]
- unnamed protein product (BN49_1055): highly similar to putative cellobiose-specific phosphotransferase from Yersinia enterocolitica (tr|A1JSX8) [K02761]
- chbC (BN49_2367): highly similar to N,N-diacetylchitobiose permease IIC component from Escherichia coli O55:H7 strain CB9615 - EPEC (tr|D3QUT0) [K02761]
- unnamed protein product (BN49_0052): highly similar to putative PTS system protein, component EIIc from Citrobacter rodentium strain ICC168 (tr|D2TIQ6) [K02761]
- unnamed protein product (BN49_4787): highly similar to putative PTS system, lactose-cellobiose family IIC subunit from Serratia proteamaculans (tr|A8GCX1) [K02761]
- unnamed protein product (BN49_4372): highly similar to PTS system, lactose-cellobiose family IIC subunit from Enterobacter sp. strain 638 (tr|A4W683) [K02761]
- unnamed protein product (BN49_0858): highly similar to PTS system lactose-cellobiose family IIC subunit from Enterobacter cloacae (tr|D5C992) [K02761]
- unnamed protein product (BN49_1603): highly similar to putative PTS system mannose-specific enzyme IIAB from Salmonella typhimurium (tr|D0ZP73) [K02793; EC 2.7.1.191]
- unnamed protein product (BN49_3438): highly similar to putative PTS system, mannose-specific component IIAB from Escherichia coli O55:H7 strain CB9615 - EPEC (tr|D3QVT3) [K02794; EC 2.7.1.191]
- unnamed protein product (BN49_3439): highly similar to PTS enzyme IIC, mannose-specific from Escherichia coli strain UTI89 - UPEC (tr|Q1RAX3) [K02795]
- unnamed protein product (BN49_3440): highly similar to mannose-specific enzyme IID component of PTS from Escherichia coli O8 strain IAI1 (tr|B7M293) [K02796]
- unnamed protein product (BN49_4391): highly similar to putative PTS permease from Salmonella choleraesuis (tr|Q57G69) [K19506; EC 2.7.1.-]
- unnamed protein product (BN49_4390): highly similar to putative PTS system, IIB component from Salmonella enterica subsp. enterica (tr|B5PVR2) [K19507; EC 2.7.1.-]
- unnamed protein product (BN49_1602): highly similar to putative PTS system sorbose subfamily IIB component from Salmonella enterica (tr|B5PSW3) [K19507; EC 2.7.1.-]
- unnamed protein product (BN49_4389): highly similar to putative PTS transport system, IIC component from Salmonella gallinarum strain 287-91 - NCTC 13346 (tr|B5R9S3) [K19508]
- unnamed protein product (BN49_1601): highly similar to putative phosphotransferase system PTS, sorbose-specific IIC subunit from Salmonella heidelberg (tr|B4TAC6) [K19508]
- unnamed protein product (BN49_1600): highly similar to putative PTS system, mannose-specific enzyme II, [K19509]
- component: from Salmonella newport (tr|B4SXS6) [K19509]
- unnamed protein product (BN49_4387): highly similar to C-terminal of putative PTS permease from Salmonella choleraesuis (tr|Q57G66) [K19509]
- sorF (BN49_5027): highly similar to sorbose-specific phosphotransferase enzyme IIA component from Klebsiella pneumoniae (sp|P37080) [K02812; EC 2.7.1.206]
- sorB (BN49_5028): highly similar to sorbose-specific phosphotransferase enzyme IIB component from Klebsiella pneumoniae (sp|P37081) [K02813; EC 2.7.1.206]
- sorA (BN49_5029): highly similar to PTS system sorbose-specific EIIC component from Klebsiella pneumoniae (sp|P37082) [K02814]
- sorM (BN49_5030): highly similar to PTS system sorbose-specific EIID component from Klebsiella pneumoniae (sp|P37083) [K02815]
- unnamed protein product (BN49_2211): highly similar to putative PTS system, IIa component from Citrobacter rodentium (tr|D2TTM6) [K02781; EC 2.7.1.198]
- srlB (BN49_1089): highly similar to glucitol-sorbitol-specific phosphotransferase enzyme IIA component from Shigella flexneri (sp|P59784) [K02781; EC 2.7.1.198]
- srlE (BN49_1090): highly similar to glucitol-sorbitol-specific phosphotransferase enzyme IIB component from Escherichia coli strain K12 (sp|P56580) [K02782; EC 2.7.1.198]
- unnamed protein product (BN49_1091): highly similar to PTS family, glucitol-sorbitol-specific enzyme IIC component from Escherichia coli O6:K15:H31 strain 536 - UPEC (tr|Q0TEH8|) [K02783]
- unnamed protein product (BN49_2842): weakly similar to putative PTS family sugar porter component IIA from Serratia odorifera (tr|D4E3M4) [K02821; EC 2.7.1.194]
- unnamed protein product (BN49_4662): similar to PTS family L-ascorbate (L-asc) porter component IIA Serratia odorifera (tr|D4E6Q0) [K02821; EC 2.7.1.194]
- ulaC (BN49_4844): highly similar to ascorbate-specific phosphotransferase enzyme IIA component from Shigella flexneri (sp|Q83P28) [K02821; EC 2.7.1.194]
- unnamed protein product (BN49_1327): highly similar to PTS system, IIA component from Klebsiella pneumoniae strain 342 (tr|B5Y0Z2) [K02821; EC 2.7.1.194]
- unnamed protein product (BN49_2841): similar to putative sugar phosphotransferase component II [K02822; EC 2.7.1.194]
- unnamed protein product (BN49_4666): highly similar to phosphotransferase system lactose-cellobiose-specific IIB subunit Klebsiella variicola (tr|D3RIB2) [K02822; EC 2.7.1.194]
- unnamed protein product (BN49_4845): highly similar to putative PTS system IIB protein; subunit of SgaTBA, a putative PTS permease from Escherichia coli strain UTI89 - UPEC (tr|Q1R366) [K02822; EC 2.7.1.194]
- unnamed protein product (BN49_1326): similar to phosphotransferase system lactose-cellobiose-specific IIB subunit from Veillonella parvula (tr|D1BNR8) [K02822; EC 2.7.1.194]
- unnamed protein product (BN49_2840): similar to putative PTS family L-ascorbate (L-asc) porter component IIC from Bacillus pumilus (tr|A8FDW1) [K03475]
- unnamed protein product (BN49_4665): highly similar to putative sugar-specific permease SgaT-UlaA from Serratia proteamaculans (tr|A8GE17) [K03475]
- ulaA (BN49_4846): highly similar to putative ascorbate-specific PTS system enzyme IIC from Salmonella paratyphi [K03475]

The pathway described above: Phosphotransferase system (PTS) - Klebsiella pneumoniae Kp52.145
KEGG pathway kpnk02060
Class: Environmental Information Processing > Membrane transport

The phosphoenolpyruvate (PEP)-dependent phosphotransferase system (PTS) is a major mechanism used by bacteria for uptake of carbohydrates, particularly hexoses, hexitols, and disaccharides, where the source of energy is from PEP. The PTS consists of two general components, enzyme I (EI) and histidine phosphocarrier protein (HPr), and of membrane-bound sugar specific permeases (enzymes II). Each enzyme II (EII) complex consists of one or two hydrophobic integral membrane domains (domains C and D) and two hydrophilic domains (domains A and B). EII complexes may exist as distinct proteins or as a single multidomain protein. The PTS catalyzes the uptake of carbohydrates and their conversion into their respective phosphoesters during transport. There are four successive phosphoryl transfers in the PTS. Initial autophosphorylation of EI, using PEP as a substrate, is followed by transfer of the phosphoryl group from EI to HPr. EIIA catalyzes the self-phosphoryl transfer from HPr after which the phosphoryl group is transferred to histidine or cysteine residues of EIIB. The sugar is transported through the membrane-bound EIIC and is phosphorylated by the appropriate sugar-specific EIIB.
